# Galactose metabolism - Candidatus Palibaumannia cicadellinicola BGSS
KEGG pathway bcib00052
Organism: Candidatus Palibaumannia cicadellinicola BGSS (Prokaryotes > Bacteria > other Gammaproteobacteria > Palibaumannia)
Derived from the reference map by orthology, which does not show that the pathway is active here.
Only part of this genome's gene assignments is listed here.
Class: Metabolism > Carbohydrate metabolism

Reactions
  D-Tagatose 6-phosphate <=> D-Tagatose 1,6-bisphosphate. D-Tagatose 6-phosphate + ATP <=> D-Tagatose 1,6-bisphosphate + ADP (R03236, EC 2.7.1.11). Catalysed by 6-phosphofructokinase 1: IM45_385.
  D-Tagatose 6-phosphate <=> D-Tagatose 1,6-bisphosphate. CTP + D-Tagatose 6-phosphate <=> CDP + D-Tagatose 1,6-bisphosphate (R03237, EC 2.7.1.11). Catalysed by 6-phosphofructokinase 1: IM45_385.
  D-Tagatose 6-phosphate <=> D-Tagatose 1,6-bisphosphate. UTP + D-Tagatose 6-phosphate <=> UDP + D-Tagatose 1,6-bisphosphate (R03238, EC 2.7.1.11). Catalysed by 6-phosphofructokinase 1: IM45_385.
  D-Tagatose 6-phosphate <=> D-Tagatose 1,6-bisphosphate. ITP + D-Tagatose 6-phosphate <=> IDP + D-Tagatose 1,6-bisphosphate (R03239, EC 2.7.1.11). Catalysed by 6-phosphofructokinase 1: IM45_385.
  D-Glucose 1-phosphate <=> alpha-D-Glucose 6-phosphate (R00959, EC 5.4.2.2). Catalysed by phosphoglucomutase: IM45_220.
